One subsystem of The Consensus Genome-Scale Metabolic Model of Yeast (hongzhonglu/digital_cell_course), a genome-scale metabolic model of Saccharomyces cerevisiae S288C: 72 reactions and 3 genes.

1. laurate transport, cytoplasm-ER membrane
   laurate [cytoplasm] <-> laurate [endoplasmic reticulum membrane]
   MetaNetX MNXR135773

2. myristate transport, cytoplasm-ER membrane
   myristate [cytoplasm] <-> myristate [endoplasmic reticulum membrane]
   MetaNetX MNXR128297

3. palmitate transport, cytoplasm-ER membrane
   palmitate [cytoplasm] <-> palmitate [endoplasmic reticulum membrane]
   MetaNetX MNXR99101

4. palmitoleate transport, cytoplasm-ER membrane
   palmitoleate [cytoplasm] <-> palmitoleate [endoplasmic reticulum membrane]

5. stearate transport, cytoplasm-ER membrane
   stearate [cytoplasm] <-> stearate [endoplasmic reticulum membrane]
   MetaNetX MNXR99109

6. oleate transport, cytoplasm-ER membrane
   oleate [cytoplasm] <-> oleate [endoplasmic reticulum membrane]
   MetaNetX MNXR99110

7. malonyl-CoA transport, cytoplasm-ER membrane
   malonyl-CoA [cytoplasm] <-> malonyl-CoA [endoplasmic reticulum membrane]

8. lauroyl-CoA transport, cytoplasm-ER membrane
   lauroyl-CoA [cytoplasm] <-> lauroyl-CoA [endoplasmic reticulum membrane]

9. myristoyl-CoA transport, cytoplasm-ER membrane
   myristoyl-CoA [cytoplasm] <-> myristoyl-CoA [endoplasmic reticulum membrane]

10. palmitoyl-CoA transport, cytoplasm-ER membrane
   palmitoyl-CoA [cytoplasm] <-> palmitoyl-CoA [endoplasmic reticulum membrane]
   MetaNetX MNXR103046

11. palmitoleoyl-CoA transport, cytoplasm-ER membrane
   palmitoleoyl-CoA(4-) [cytoplasm] <-> palmitoleoyl-CoA(4-) [endoplasmic reticulum membrane]

12. stearoyl-CoA transport, cytoplasm-ER membrane
   stearoyl-CoA [cytoplasm] <-> stearoyl-CoA [endoplasmic reticulum membrane]
   MetaNetX MNXR104598

13. oleoyl-CoA transport, cytoplasm-ER membrane
   oleoyl-CoA [cytoplasm] <-> oleoyl-CoA [endoplasmic reticulum membrane]
   MetaNetX MNXR128426

14. icosanoyl-CoA transport, cytoplasm-ER membrane
   icosanoyl-CoA [cytoplasm] <-> icosanoyl-CoA [endoplasmic reticulum membrane]

15. docosanoyl-CoA transport, cytoplasm-ER membrane
   docosanoyl-CoA [cytoplasm] <-> docosanoyl-CoA [endoplasmic reticulum membrane]

16. tetracosanoyl-CoA transport, cytoplasm-ER membrane
   tetracosanoyl-CoA [cytoplasm] <-> tetracosanoyl-CoA [endoplasmic reticulum membrane]
   MetaNetX MNXR137463

17. hexacosanoyl-CoA transport, cytoplasm-ER membrane
   hexacosanoyl-CoA [cytoplasm] <-> hexacosanoyl-CoA [endoplasmic reticulum membrane]
   MetaNetX MNXR124347

18. H+ transport, cytoplasm-ER membrane
   H+ [cytoplasm] <-> H+ [endoplasmic reticulum membrane]
   MetaNetX MNXR100765

19. H2O transport, cytoplasm-ER membrane
   H2O [cytoplasm] <-> H2O [endoplasmic reticulum membrane]
   Genes: AQY2 [YLL052C] or AQY1 [YPR192W]
   MetaNetX MNXR98641

20. CO2 transport, cytoplasm-ER membrane
   CO2 [cytoplasm] <-> CO2 [endoplasmic reticulum membrane]
   MetaNetX MNXR96810

21. coenzyme A transport, cytoplasm-ER membrane
   CoA [cytoplasm] <-> CoA [endoplasmic reticulum membrane]
   MetaNetX MNXR96815

22. NADPH transport, cytoplasm-ER membrane
   NADPH [cytoplasm] <-> NADPH [endoplasmic reticulum membrane]
   MetaNetX MNXR101894

23. NADP(+) transport, cytoplasm-ER membrane
   NADP(+) [cytoplasm] <-> NADP(+) [endoplasmic reticulum membrane]
   MetaNetX MNXR101896

24. O2 transport, cytoplasm-ER membrane
   oxygen [cytoplasm] <-> oxygen [endoplasmic reticulum membrane]
   MetaNetX MNXR102090

25. NADH transport, cytoplasm-ER membrane
   NADH [cytoplasm] <-> NADH [endoplasmic reticulum membrane]
   MetaNetX MNXR101881

26. NAD transport, cytoplasm-ER membrane
   NAD [cytoplasm] <-> NAD [endoplasmic reticulum membrane]
   MetaNetX MNXR101900

27. glycerol 3-phosphate transport, cytoplasm-ER membrane
   glycerol 3-phosphate [cytoplasm] <-> glycerol 3-phosphate [endoplasmic reticulum membrane]
   MetaNetX MNXR100308

28. dihydroxyacetone phosphate transport, cytoplasm-ER membrane
   dihydroxyacetone phosphate [cytoplasm] <-> dihydroxyacetone phosphate [endoplasmic reticulum membrane]
   MetaNetX MNXR97366

29. diphosphate transport, cytoplasm-ER membrane
   diphosphate [cytoplasm] <-> diphosphate [endoplasmic reticulum membrane]
   MetaNetX MNXR103112

30. phosphate transport, cytoplasm-ER membrane
   phosphate [cytoplasm] <-> phosphate [endoplasmic reticulum membrane]
   MetaNetX MNXR102871

31. CTP transport, cytoplasm-ER membrane
   CTP [cytoplasm] <-> CTP [endoplasmic reticulum membrane]
   MetaNetX MNXR96946

32. CDP transport, cytoplasm-ER membrane
   CDP [cytoplasm] <-> CDP [endoplasmic reticulum membrane]
   MetaNetX MNXR96562

33. CMP transport, cytoplasm-ER membrane
   CMP [cytoplasm] <-> CMP [endoplasmic reticulum membrane]
   MetaNetX MNXR96806

34. CDP-ethanolamine transport, cytoplasm-ER membrane
   CDP-ethanolamine [cytoplasm] <-> CDP-ethanolamine [endoplasmic reticulum membrane]

35. CDP-choline transport, cytoplasm-ER membrane
   CDP-choline [cytoplasm] <-> CDP-choline [endoplasmic reticulum membrane]
   MetaNetX MNXR105436

36. ATP transport, cytoplasm-ER membrane
   ATP [cytoplasm] <-> ATP [endoplasmic reticulum membrane]
   MetaNetX MNXR96140

37. AMP transport, cytoplasm-ER membrane
   AMP [cytoplasm] <-> AMP [endoplasmic reticulum membrane]
   MetaNetX MNXR95830

38. L-serine transport, cytoplasm-ER membrane
   L-serine [cytoplasm] <-> L-serine [endoplasmic reticulum membrane]
   Genes: GAP1 [YKR039W]
   MetaNetX MNXR104354

39. myo-inositol transport, cytoplasm-ER membrane
   myo-inositol [cytoplasm] <-> myo-inositol [endoplasmic reticulum membrane]
   MetaNetX MNXR100848

40. S-adenosyl-L-methionine transport, cytoplasm-ER membrane
   S-adenosyl-L-methionine [cytoplasm] <-> S-adenosyl-L-methionine [endoplasmic reticulum membrane]
   MetaNetX MNXR95809

41. S-adenosyl-L-homocysteine transport, cytoplasm-ER membrane
   S-adenosyl-L-homocysteine [cytoplasm] <-> S-adenosyl-L-homocysteine [endoplasmic reticulum membrane]
   MetaNetX MNXR95626

42. episterol transport, cytoplasm-ER membrane
   episterol [cytoplasm] <-> episterol [endoplasmic reticulum membrane]
   MetaNetX MNXR97944

43. fecosterol transport, cytoplasm-ER membrane
   fecosterol [cytoplasm] <-> fecosterol [endoplasmic reticulum membrane]
   MetaNetX MNXR99529

44. lanosterol transport, cytoplasm-ER membrane
   lanosterol [cytoplasm] <-> lanosterol [endoplasmic reticulum membrane]
   MetaNetX MNXR101014

45. ergosterol transport, cytoplasm-ER membrane
   ergosterol [cytoplasm] <-> ergosterol [endoplasmic reticulum membrane]
   MetaNetX MNXR97950

46. zymosterol transport, cytoplasm-ER membrane
   zymosterol [cytoplasm] <-> zymosterol [endoplasmic reticulum membrane]
   MetaNetX MNXR105285

47. diglyceride (1-16:0, 2-16:1) transport, cytoplasm-ER membrane
   diglyceride (1-16:0, 2-16:1) [cytoplasm] <-> diglyceride (1-16:0, 2-16:1) [endoplasmic reticulum membrane]

48. diglyceride (1-16:1, 2-16:1) transport, cytoplasm-ER membrane
   diglyceride (1-16:1, 2-16:1) [cytoplasm] <-> diglyceride (1-16:1, 2-16:1) [endoplasmic reticulum membrane]

49. diglyceride (1-18:0, 2-16:1) transport, cytoplasm-ER membrane
   diglyceride (1-18:0, 2-16:1) [cytoplasm] <-> diglyceride (1-18:0, 2-16:1) [endoplasmic reticulum membrane]

50. diglyceride (1-18:1, 2-16:1) transport, cytoplasm-ER membrane
   diglyceride (1-18:1, 2-16:1) [cytoplasm] <-> diglyceride (1-18:1, 2-16:1) [endoplasmic reticulum membrane]

51. diglyceride (1-16:0, 2-18:1) transport, cytoplasm-ER membrane
   diglyceride (1-16:0, 2-18:1) [cytoplasm] <-> diglyceride (1-16:0, 2-18:1) [endoplasmic reticulum membrane]

52. diglyceride (1-16:1, 2-18:1) transport, cytoplasm-ER membrane
   diglyceride (1-16:1, 2-18:1) [cytoplasm] <-> diglyceride (1-16:1, 2-18:1) [endoplasmic reticulum membrane]

53. diglyceride (1-18:0, 2-18:1) transport, cytoplasm-ER membrane
   diglyceride (1-18:0, 2-18:1) [cytoplasm] <-> diglyceride (1-18:0, 2-18:1) [endoplasmic reticulum membrane]

54. diglyceride (1-18:1, 2-18:1) transport, cytoplasm-ER membrane
   diglyceride (1-18:1, 2-18:1) [cytoplasm] <-> diglyceride (1-18:1, 2-18:1) [endoplasmic reticulum membrane]

55. 1-phosphatidyl-1D-myo-inositol (1-16:0, 2-16:1) transport, cytoplasm-ER membrane
   1-phosphatidyl-1D-myo-inositol (1-16:0, 2-16:1) [cytoplasm] <-> 1-phosphatidyl-1D-myo-inositol (1-16:0, 2-16:1) [endoplasmic reticulum membrane]

56. 1-phosphatidyl-1D-myo-inositol (1-16:1, 2-16:1) transport, cytoplasm-ER membrane
   1-phosphatidyl-1D-myo-inositol (1-16:1, 2-16:1) [cytoplasm] <-> 1-phosphatidyl-1D-myo-inositol (1-16:1, 2-16:1) [endoplasmic reticulum membrane]

57. 1-phosphatidyl-1D-myo-inositol (1-18:0, 2-16:1) transport, cytoplasm-ER membrane
   1-phosphatidyl-1D-myo-inositol (1-18:0, 2-16:1) [cytoplasm] <-> 1-phosphatidyl-1D-myo-inositol (1-18:0, 2-16:1) [endoplasmic reticulum membrane]

58. 1-phosphatidyl-1D-myo-inositol (1-18:1, 2-16:1) transport, cytoplasm-ER membrane
   1-phosphatidyl-1D-myo-inositol (1-18:1, 2-16:1) [cytoplasm] <-> 1-phosphatidyl-1D-myo-inositol (1-18:1, 2-16:1) [endoplasmic reticulum membrane]

59. 1-phosphatidyl-1D-myo-inositol (1-16:0, 2-18:1) transport, cytoplasm-ER membrane
   1-phosphatidyl-1D-myo-inositol (1-16:0, 2-18:1) [cytoplasm] <-> 1-phosphatidyl-1D-myo-inositol (1-16:0, 2-18:1) [endoplasmic reticulum membrane]

60. 1-phosphatidyl-1D-myo-inositol (1-16:1, 2-18:1) transport, cytoplasm-ER membrane
   1-phosphatidyl-1D-myo-inositol (1-16:1, 2-18:1) [cytoplasm] <-> 1-phosphatidyl-1D-myo-inositol (1-16:1, 2-18:1) [endoplasmic reticulum membrane]

61. 1-phosphatidyl-1D-myo-inositol (1-18:0, 2-18:1) transport, cytoplasm-ER membrane
   1-phosphatidyl-1D-myo-inositol (1-18:0, 2-18:1) [cytoplasm] <-> 1-phosphatidyl-1D-myo-inositol (1-18:0, 2-18:1) [endoplasmic reticulum membrane]

62. 1-phosphatidyl-1D-myo-inositol (1-18:1, 2-18:1) transport, cytoplasm-ER membrane
   1-phosphatidyl-1D-myo-inositol (1-18:1, 2-18:1) [cytoplasm] <-> 1-phosphatidyl-1D-myo-inositol (1-18:1, 2-18:1) [endoplasmic reticulum membrane]

63. sn-glycero-3-phosphocholine transport, ER membrane-cytoplasm
   sn-glycero-3-phosphocholine [endoplasmic reticulum membrane] <-> sn-glycero-3-phosphocholine [cytoplasm]
   MetaNetX MNXR99874

64. ergosterol ester transport, ER membrane-cytoplasm
   ergosterol ester backbone [endoplasmic reticulum membrane] <-> ergosterol ester backbone [cytoplasm]
   Note: pseudo-reaction part of the SLIMEr formalism (PR #112); units in mg/gDWh

65. phosphatidyl-L-serine transport, ER membrane-cytoplasm
   phosphatidyl-L-serine backbone [endoplasmic reticulum membrane] <-> phosphatidyl-L-serine backbone [cytoplasm]
   MetaNetX MNXR103315
   Note: pseudo-reaction part of the SLIMEr formalism (PR #112); units in mg/gDWh

66. phosphatidylcholine transport, ER membrane-cytoplasm
   phosphatidylcholine backbone [endoplasmic reticulum membrane] <-> phosphatidylcholine backbone [cytoplasm]
   MetaNetX MNXR102406
   Note: pseudo-reaction part of the SLIMEr formalism (PR #112); units in mg/gDWh

67. phosphatidylethanolamine transport, ER membrane-cytoplasm
   phosphatidylethanolamine backbone [endoplasmic reticulum membrane] <-> phosphatidylethanolamine backbone [cytoplasm]
   MetaNetX MNXR102505
   Note: pseudo-reaction part of the SLIMEr formalism (PR #112); units in mg/gDWh

68. triglyceride transport, ER membrane-cytoplasm
   triglyceride backbone [endoplasmic reticulum membrane] <-> triglyceride backbone [cytoplasm]
   MetaNetX MNXR104713
   Note: pseudo-reaction part of the SLIMEr formalism (PR #112); units in mg/gDWh

69. phosphatidate transport
   phosphatidate backbone [endoplasmic reticulum membrane] -> phosphatidate backbone [cytoplasm]
   Note: pseudo-reaction part of the SLIMEr formalism (PR #112); units in mg/gDWh

70. diglyceride transport
   diglyceride backbone [endoplasmic reticulum membrane] -> diglyceride backbone [cytoplasm]
   Note: pseudo-reaction part of the SLIMEr formalism (PR #112); units in mg/gDWh

71. sn-2-acyl-1-lysophosphatidylinositol transport
   sn-2-acyl-1-lysophosphatidylinositol backbone [endoplasmic reticulum membrane] -> sn-2-acyl-1-lysophosphatidylinositol backbone [cytoplasm]
   Note: pseudo-reaction part of the SLIMEr formalism (PR #112); units in mg/gDWh

72. ATP transport, EC 2.7.4.6
   ATP [cytoplasm] + ADP [endoplasmic reticulum membrane] <-> ADP [cytoplasm] + ATP [endoplasmic reticulum membrane]
   MetaNetX MNXR96123
   Note: added after Gapfilling (PR #185); rhea:34999; unknown transporter

Subsystem: Transport [c, erm]